sulfite oxidation III in an organism or community that the file does not name
Subsystem of GCA_030296915.1 (dienerlab/2026_strain_course), a genome-scale metabolic model of an organism or community that the file does not name. It holds 3 reactions and 3 genes.

1. ATP:sulfate adenylyltransferase, EC 2.7.7.4
   ATP + Sulfate <-> PPi + APS  (cytosol)
   Genes: AP028031_1_1508 and AP028031_1_1509

2. AMP,sulfite:acceptor oxidoreductase (adenosine-5'-phosphosulfate-forming), EC 1.8.99.2
   APS + FADH2 -> 2 H+ + AMP + FAD + Sulfite  (cytosol)
   Genes: AP028031_1_1511

3. ATP:selenate adenylyltransferase, EC 2.7.7.4
   ATP + Selenate -> PPi + H+ + Adenylylselenate  (cytosol)
   Genes: AP028031_1_1508 and AP028031_1_1509